iDJ1518 (MetaSys-LISBP/ethanolamine_metabolism): Glycerophospholipid metabolism (part 2 of 2)
Organism: Escherichia coli str. K-12 substr. MG1655
248 reactions and 26 genes.
The model file names no subsystems; reactions are grouped by the subsystem or pathway that their identifiers have in BiGG, VMH, KEGG or MetaCyc, so a group may be only a fragment of its pathway.

- 2-Acyl-sn-glycero-3-phosphoglycerol (n-C18:1) + ATP + Octadecenoate (n-C18:1) -> AMP + Phosphatidylglycerol (dioctadec-11-enoyl, n-C18:1) + Diphosphate in the cytosol. 2-acyl-glycerophospho-glycerol acyltransferase (n-C18:1), encoded by aas [b2836].
- Applipoprotein + Phosphatidylethanolamine (dihexadecanoyl, n-C16:0) -> 2-Acyl-sn-glycero-3-phosphoethanolamine (n-C16:0) + Lipoprotein in the periplasm. Apolipoprotein N-acyltransferase (phosphatidylethanolamine, periplasm), encoded by lpp [b1677] and lnt [b0657].
- Acetol cytosol + H+ + NADH -> (R)-Propane-1,2-diol + NAD+ in the cytosol. Aldose reductase (acetol), encoded by gldA [b3945].
- Sn-Glycero-3-phosphocholine + H2O -> Choline + Glycerol 3-phosphate + H+ in the cytosol. Glycerophosphodiester phosphodiesterase (Glycerophosphocholine) (EC 3.1.4.2, 3.1.4.46), encoded by ugpQ [b3449].
- Sn-Glycero-3-phosphocholine + H2O -> Choline + Glycerol 3-phosphate + H+ in the periplasm. Glycerophosphodiester phosphodiesterase (Glycerophosphocholine) (EC 3.1.4.2, 3.1.4.46), encoded by glpQ [b2239].
- Glycerophosphoserine + H2O -> Glycerol 3-phosphate + H+ + L-Serine in the cytosol. Glycerophosphodiester phosphodiesterase (Glycerophosphoserine) (EC 3.1.4.46), encoded by ugpQ [b3449].
- Glycerophosphoserine + H2O -> Glycerol 3-phosphate + H+ + L-Serine in the periplasm. Glycerophosphodiester phosphodiesterase (Glycerophosphoserine) (EC 3.1.4.46), encoded by glpQ [b2239].
- Sn-Glycero-3-phospho-1-inositol + H2O -> Glycerol 3-phosphate + H+ + Myo-Inositol in the cytosol. Glycerophosphodiester phosphodiesterase (Glycerophosphoinositol) (EC 3.1.4.44), encoded by ugpQ [b3449].
- Sn-Glycero-3-phospho-1-inositol + H2O -> Glycerol 3-phosphate + H+ + Myo-Inositol in the periplasm. Glycerophosphodiester phosphodiesterase (Glycerophosphoinositol) (EC 3.1.4.44), encoded by glpQ [b2239].
- 2-dodecanoyl-sn-glycerol 3-phosphate + H2O -> Dodecanoate (n-C12:0) + Glycerol 3-phosphate + 2 H+ in the cytosol. Lysophospholipase L2 (2-acylglycerophosphotidate, n-C12:0) (EC 3.1.1.5), encoded by pldB [b3825].
- 2-tetradecanoyl-sn-glycerol 3-phosphate + H2O -> Glycerol 3-phosphate + 2 H+ + Tetradecanoate (n-C14:0) in the cytosol. Lysophospholipase L2 (2-acylglycerophosphotidate, n-C14:0) (EC 3.1.1.5), encoded by pldB [b3825].
- 2-tetradec-7-enoyl-sn-glycerol 3-phosphate + H2O -> Glycerol 3-phosphate + 2 H+ + Tetradecenoate (n-C14:1) in the cytosol. Lysophospholipase L2 (2-acylglycerophosphotidate, n-C14:1) (EC 3.1.1.5), encoded by pldB [b3825].
- 2-hexadecanoyl-sn-glycerol 3-phosphate + H2O -> Glycerol 3-phosphate + 2 H+ + Hexadecanoate (n-C16:0) in the cytosol. Lysophospholipase L2 (2-acylglycerophosphotidate, n-C16:0) (EC 3.1.1.5), encoded by pldB [b3825].
- 2-hexadec-9-enoyl-sn-glycerol 3-phosphate + H2O -> Glycerol 3-phosphate + 2 H+ + Hexadecenoate (n-C16:1) in the cytosol. Lysophospholipase L2 (2-acylglycerophosphotidate, n-C16:1), encoded by pldB [b3825].
- 2-octadecanoyl-sn-glycerol 3-phosphate + H2O -> Glycerol 3-phosphate + 2 H+ + Octadecanoate (n-C18:0) in the cytosol. Lysophospholipase L2 (2-acylglycerophosphotidate, n-C18:0) (EC 3.1.1.5), encoded by pldB [b3825].
- 2-octadec-11-enoyl-sn-glycerol 3-phosphate + H2O -> Glycerol 3-phosphate + 2 H+ + Octadecenoate (n-C18:1) in the cytosol. Lysophospholipase L2 (2-acylglycerophosphotidate, n-C18:1), encoded by pldB [b3825].
- 2-Acyl-sn-glycero-3-phosphoethanolamine (n-C12:0) + H2O -> Dodecanoate (n-C12:0) + Sn-Glycero-3-phosphoethanolamine + H+ in the cytosol. Lysophospholipase L2 (2-acylglycerophosphoethanolamine, n-C12:0), encoded by pldB [b3825].
- 2-Acyl-sn-glycero-3-phosphoethanolamine (n-C14:0) + H2O -> Sn-Glycero-3-phosphoethanolamine + H+ + Tetradecanoate (n-C14:0) in the cytosol. Lysophospholipase L2 (2-acylglycerophosphoethanolamine, n-C14:0), encoded by pldB [b3825].
- 2-Acyl-sn-glycero-3-phosphoethanolamine (n-C14:1) + H2O -> Sn-Glycero-3-phosphoethanolamine + H+ + Tetradecenoate (n-C14:1) in the cytosol. Lysophospholipase L2 (2-acylglycerophosphoethanolamine, n-C14:1), encoded by pldB [b3825].
- 2-Acyl-sn-glycero-3-phosphoethanolamine (n-C16:0) + H2O -> Sn-Glycero-3-phosphoethanolamine + H+ + Hexadecanoate (n-C16:0) in the cytosol. Lysophospholipase L2 (2-acylglycerophosphoethanolamine, n-C16:0) (EC 3.1.1.5), encoded by pldB [b3825].
- 2-Acyl-sn-glycero-3-phosphoethanolamine (n-C16:1) + H2O -> Sn-Glycero-3-phosphoethanolamine + H+ + Hexadecenoate (n-C16:1) in the cytosol. Lysophospholipase L2 (2-acylglycerophosphoethanolamine, n-C16:1), encoded by pldB [b3825].
- 2-Acyl-sn-glycero-3-phosphoethanolamine (n-C18:0) + H2O -> Sn-Glycero-3-phosphoethanolamine + H+ + Octadecanoate (n-C18:0) in the cytosol. Lysophospholipase L2 (2-acylglycerophosphoethanolamine, n-C18:0) (EC 3.1.1.5), encoded by pldB [b3825].
- 2-Acyl-sn-glycero-3-phosphoethanolamine (n-C18:1) + H2O -> Sn-Glycero-3-phosphoethanolamine + H+ + Octadecenoate (n-C18:1) in the cytosol. Lysophospholipase L2 (2-acylglycerophosphoethanolamine, n-C18:1), encoded by pldB [b3825].
- 2-Acyl-sn-glycero-3-phosphoglycerol (n-C12:0) + H2O -> Dodecanoate (n-C12:0) + Glycerophosphoglycerol + H+ in the cytosol. Lysophospholipase L2 (2-acylglycerophosphoglycerol, n-C12:0), encoded by pldB [b3825].
- 2-Acyl-sn-glycero-3-phosphoglycerol (n-C14:0) + H2O -> Glycerophosphoglycerol + H+ + Tetradecanoate (n-C14:0) in the cytosol. Lysophospholipase L2 (2-acylglycerophosphoglycerol, n-C14:0), encoded by pldB [b3825].
- 2-Acyl-sn-glycero-3-phosphoglycerol (n-C14:1) + H2O -> Glycerophosphoglycerol + H+ + Tetradecenoate (n-C14:1) in the cytosol. Lysophospholipase L2 (2-acylglycerophosphoglycerol, n-C14:1), encoded by pldB [b3825].
- 2-Acyl-sn-glycero-3-phosphoglycerol (n-C16:0) + H2O -> Glycerophosphoglycerol + H+ + Hexadecanoate (n-C16:0) in the cytosol. Lysophospholipase L2 (2-acylglycerophosphoglycerol, n-C16:0), encoded by pldB [b3825].
- 2-Acyl-sn-glycero-3-phosphoglycerol (n-C16:1) + H2O -> Glycerophosphoglycerol + H+ + Hexadecenoate (n-C16:1) in the cytosol. Lysophospholipase L2 (2-acylglycerophosphoglycerol, n-C16:1), encoded by pldB [b3825].
- 2-Acyl-sn-glycero-3-phosphoglycerol (n-C18:0) + H2O -> Glycerophosphoglycerol + H+ + Octadecanoate (n-C18:0) in the cytosol. Lysophospholipase L2 (2-acylglycerophosphoglycerol, n-C18:0), encoded by pldB [b3825].
- 2-Acyl-sn-glycero-3-phosphoglycerol (n-C18:1) + H2O -> Glycerophosphoglycerol + H+ + Octadecenoate (n-C18:1) in the cytosol. Lysophospholipase L2 (2-acylglycerophosphoglycerol, n-C18:1), encoded by pldB [b3825].
- H2O + Phosphatidylglycerophosphate (didodecanoyl, n-C12:0) -> Phosphatidylglycerol (didodecanoyl, n-C12:0) + Phosphate in the periplasm. Phosphatidylglycerol phosphate phosphatase (periplasm, n-C14:0) (EC 3.1.3.27), encoded by pgpA [b0418] or pgpB [b1278].
- 2 Phosphatidylglycerol (didodecanoyl, n-C12:0) <-> Cardiolipin (tetradodecanoyl, n-C12:0) + Glycerol in the periplasm. Cardiolipin synthase (periplasmic, n-C12:0), encoded by clsB [b0789] or clsA [b1249].
- Cardiolipin (tetradodecanoyl, n-C12:0) + H2O -> H+ + 1,2-didodecanoyl-sn-glycerol 3-phosphate + Phosphatidylglycerol (didodecanoyl, n-C12:0) in the periplasm. Cardiolipin hydrolase (periplasm, n-C12:0), no gene assigned.
- H2O + 1,2-didodecanoyl-sn-glycerol 3-phosphate -> 1,2-Diacyl-sn-glycerol (didodecanoyl, n-C12:0) + Phosphate in the periplasm. Phosphatidate phosphatase (periplasmic, n-C12:0), encoded by pgpB [b1278].
- H2O + 1,2-didodecanoyl-sn-glycerol 3-phosphate -> 2-dodecanoyl-sn-glycerol 3-phosphate + Dodecanoate (n-C12:0) in the periplasm. Phospholipase A1 (phosphatidate, n-C12:0) (periplasm) (EC 3.1.1.32), encoded by pldA [b3821].
- H2O + 1,2-didodecanoyl-sn-glycerol 3-phosphate -> 1-dodecanoyl-sn-glycerol 3-phosphate + Dodecanoate (n-C12:0) + H+ in the periplasm. Phospholipase A2 (phosphatidate, n-C12:0) (periplasm) (EC 3.1.1.4), encoded by pldA [b3821].
- 1-dodecanoyl-sn-glycerol 3-phosphate + H2O -> Dodecanoate (n-C12:0) + Glycerol 3-phosphate + H+ in the periplasm. Lysophospholipase L1 (2-acylglycerophosphotidate, n-C12:0) (periplasm) (EC 3.1.1.5), encoded by tesA [b0494].
- H2O + Phosphatidylglycerol (didodecanoyl, n-C12:0) -> 2-Acyl-sn-glycero-3-phosphoglycerol (n-C12:0) + Dodecanoate (n-C12:0) + H+ in the periplasm. Phospholipase A1 (phosphatidylglycerol, n-C12:0) (periplasm), encoded by pldA [b3821].
- H2O + Phosphatidylglycerol (didodecanoyl, n-C12:0) -> 1-Acyl-sn-glycero-3-phosphoglycerol (n-C12:0) + Dodecanoate (n-C12:0) + H+ in the periplasm. Phospholipase A2 (phosphatidylglycerol, n-C12:0) (periplasm), encoded by pldA [b3821].
- 1-Acyl-sn-glycero-3-phosphoglycerol (n-C12:0) + H2O -> Dodecanoate (n-C12:0) + Glycerophosphoglycerol + H+ in the periplasm. Lysophospholipase L1 (2-acylglycerophosphoglycerol, n-C12:0) (periplasm), encoded by tesA [b0494].
- Glycerophosphoglycerol + H2O -> Glycerol 3-phosphate + Glycerol + H+ in the periplasm. Glycerophosphodiester phosphodiesterase (Glycerophosphoglycerol) (EC 3.1.4.46), encoded by glpQ [b2239].
- 2 Phosphatidylglycerol (ditetradecanoyl, n-C14:0) <-> Cardiolipin (tetratetradecanoyl, n-C14:0) + Glycerol in the periplasm. Cardiolipin synthase (periplasmic, n-C14:0), encoded by clsA [b1249] or clsB [b0789].
- Cardiolipin (tetratetradecanoyl, n-C14:0) + H2O -> H+ + 1,2-ditetradecanoyl-sn-glycerol 3-phosphate + Phosphatidylglycerol (ditetradecanoyl, n-C14:0) in the periplasm. Cardiolipin hydrolase (periplasm, n-C14:0), no gene assigned.
- H2O + 1,2-ditetradecanoyl-sn-glycerol 3-phosphate -> 1,2-Diacyl-sn-glycerol (ditetradecanoyl, n-C14:0) + Phosphate in the periplasm. Phosphatidate phosphatase (periplasmic, n-C14:0), encoded by pgpB [b1278].
- H2O + 1,2-ditetradecanoyl-sn-glycerol 3-phosphate -> 2-tetradecanoyl-sn-glycerol 3-phosphate + Tetradecanoate (n-C14:0) in the periplasm. Phospholipase A1 (phosphatidate, n-C14:0) (periplasm) (EC 3.1.1.32), encoded by pldA [b3821].
- H2O + 1,2-ditetradecanoyl-sn-glycerol 3-phosphate -> 1-tetradecanoyl-sn-glycerol 3-phosphate + H+ + Tetradecanoate (n-C14:0) in the periplasm. Phospholipase A2 (phosphatidate, n-C14:0) (periplasm) (EC 3.1.1.4), encoded by pldA [b3821].
- 1-tetradecanoyl-sn-glycerol 3-phosphate + H2O -> Glycerol 3-phosphate + H+ + Tetradecanoate (n-C14:0) in the periplasm. Lysophospholipase L1 (2-acylglycerophosphotidate, n-C14:0) (periplasm) (EC 3.1.1.5), encoded by tesA [b0494].
- H2O + Phosphatidylglycerol (ditetradecanoyl, n-C14:0) -> 2-Acyl-sn-glycero-3-phosphoglycerol (n-C14:0) + H+ + Tetradecanoate (n-C14:0) in the periplasm. Phospholipase A1 (phosphatidylglycerol, n-C14:0) (periplasm), encoded by pldA [b3821].
- H2O + Phosphatidylglycerol (ditetradecanoyl, n-C14:0) -> 1-Acyl-sn-glycero-3-phosphoglycerol (n-C14:0) + H+ + Tetradecanoate (n-C14:0) in the periplasm. Phospholipase A2 (phosphatidylglycerol, n-C14:0) (periplasm), encoded by pldA [b3821].
- 1-Acyl-sn-glycero-3-phosphoglycerol (n-C14:0) + H2O -> Glycerophosphoglycerol + H+ + Tetradecanoate (n-C14:0) in the periplasm. Lysophospholipase L1 (2-acylglycerophosphoglycerol, n-C14:0) (periplasm), encoded by tesA [b0494].
- 2 Phosphatidylglycerol (ditetradec-7-enoyl, n-C14:1) <-> Cardiolipin (tetratetradec-7-enoyl, n-C14:1) + Glycerol in the periplasm. Cardiolipin synthase (periplasmic, n-C14:1), encoded by clsA [b1249] or clsB [b0789].
- Cardiolipin (tetratetradec-7-enoyl, n-C14:1) + H2O -> H+ + 1,2-ditetradec-7-enoyl-sn-glycerol 3-phosphate + Phosphatidylglycerol (ditetradec-7-enoyl, n-C14:1) in the periplasm. Cardiolipin hydrolase (periplasm, n-C14:1), no gene assigned.
- H2O + 1,2-ditetradec-7-enoyl-sn-glycerol 3-phosphate -> 1,2-Diacyl-sn-glycerol (ditetradec-7-enoyl, n-C14:1) + Phosphate in the periplasm. Phosphatidate phosphatase (periplasmic, n-C14:1), encoded by pgpB [b1278].
- H2O + 1,2-ditetradec-7-enoyl-sn-glycerol 3-phosphate -> 2-tetradec-7-enoyl-sn-glycerol 3-phosphate + Tetradecenoate (n-C14:1) in the periplasm. Phospholipase A1 (phosphatidate, n-C14:1) (periplasm) (EC 3.1.1.32), encoded by pldA [b3821].
- H2O + 1,2-ditetradec-7-enoyl-sn-glycerol 3-phosphate -> 1-tetradec-7-enoyl-sn-glycerol 3-phosphate + H+ + Tetradecenoate (n-C14:1) in the periplasm. Phospholipase A2 (phosphatidate, n-C14:1) (periplasm) (EC 3.1.1.4), encoded by pldA [b3821].
- 1-tetradec-7-enoyl-sn-glycerol 3-phosphate + H2O -> Glycerol 3-phosphate + H+ + Tetradecenoate (n-C14:1) in the periplasm. Lysophospholipase L1 (2-acylglycerophosphotidate, n-C14:1) (periplasm) (EC 3.1.1.5), encoded by tesA [b0494].
- H2O + Phosphatidylglycerol (ditetradec-7-enoyl, n-C14:1) -> 2-Acyl-sn-glycero-3-phosphoglycerol (n-C14:1) + H+ + Tetradecenoate (n-C14:1) in the periplasm. Phospholipase A1 (phosphatidylglycerol, n-C14:1) (periplasm), encoded by pldA [b3821].
- H2O + Phosphatidylglycerol (ditetradec-7-enoyl, n-C14:1) -> 1-Acyl-sn-glycero-3-phosphoglycerol (n-C14:1) + H+ + Tetradecenoate (n-C14:1) in the periplasm. Phospholipase A2 (phosphatidylglycerol, n-C14:1) (periplasm), encoded by pldA [b3821].
- 1-Acyl-sn-glycero-3-phosphoglycerol (n-C14:1) + H2O -> Glycerophosphoglycerol + H+ + Tetradecenoate (n-C14:1) in the periplasm. Lysophospholipase L1 (2-acylglycerophosphoglycerol, n-C14:1) (periplasm), encoded by tesA [b0494].
- 2 Phosphatidylglycerol (dihexadecanoyl, n-C16:0) <-> Cardiolipin (tetrahexadecanoyl, n-C16:0) + Glycerol in the periplasm. Cardiolipin synthase (periplasmic, n-C16:0), encoded by clsB [b0789] or clsA [b1249].
- Cardiolipin (tetrahexadecanoyl, n-C16:0) + H2O -> H+ + 1,2-dihexadecanoyl-sn-glycerol 3-phosphate + Phosphatidylglycerol (dihexadecanoyl, n-C16:0) in the periplasm. Cardiolipin hydrolase (periplasm, n-C16:0), no gene assigned.
- H2O + 1,2-dihexadecanoyl-sn-glycerol 3-phosphate -> 1,2-Diacyl-sn-glycerol (dihexadecanoyl, n-C16:0) + Phosphate in the periplasm. Phosphatidate phosphatase (periplasmic, n-C16:0) (EC 3.1.3.4), encoded by pgpB [b1278].
- H2O + 1,2-dihexadecanoyl-sn-glycerol 3-phosphate -> 2-hexadecanoyl-sn-glycerol 3-phosphate + Hexadecanoate (n-C16:0) in the periplasm. Phospholipase A1 (phosphatidate, n-C16:0) (periplasm) (EC 3.1.1.32), encoded by pldA [b3821].
- H2O + 1,2-dihexadecanoyl-sn-glycerol 3-phosphate -> 1-hexadecanoyl-sn-glycerol 3-phosphate + H+ + Hexadecanoate (n-C16:0) in the periplasm. Phospholipase A2 (phosphatidate, n-C16:0) (periplasm) (EC 3.1.1.4), encoded by pldA [b3821].
- 1-hexadecanoyl-sn-glycerol 3-phosphate + H2O -> Glycerol 3-phosphate + H+ + Hexadecanoate (n-C16:0) in the periplasm. Lysophospholipase L1 (2-acylglycerophosphotidate, n-C16:0) (periplasm) (EC 3.1.1.5), encoded by tesA [b0494].
- Applipoprotein + Phosphatidylglycerol (dihexadecanoyl, n-C16:0) -> 2-Acyl-sn-glycero-3-phosphoglycerol (n-C16:0) + Lipoprotein in the periplasm. Apolipoprotein N-acyltransferase (phosphatidylglycerol, periplasm), encoded by lpp [b1677] and lnt [b0657].
- H2O + Phosphatidylglycerol (dihexadecanoyl, n-C16:0) -> 2-Acyl-sn-glycero-3-phosphoglycerol (n-C16:0) + H+ + Hexadecanoate (n-C16:0) in the periplasm. Phospholipase A1 (phosphatidylglycerol, n-C16:0) (periplasm), encoded by pldA [b3821].
- H2O + Phosphatidylglycerol (dihexadecanoyl, n-C16:0) -> 1-Acyl-sn-glycero-3-phosphoglycerol (n-C16:0) + H+ + Hexadecanoate (n-C16:0) in the periplasm. Phospholipase A2 (phosphatidylglycerol, n-C16:0) (periplasm), encoded by pldA [b3821].
- 1-Acyl-sn-glycero-3-phosphoglycerol (n-C16:0) + H2O -> Glycerophosphoglycerol + H+ + Hexadecanoate (n-C16:0) in the periplasm. Lysophospholipase L1 (2-acylglycerophosphoglycerol, n-C16:0) (periplasm), encoded by tesA [b0494].
- 2 Phosphatidylglycerol (dihexadec-9-enoyl, n-C16:1) <-> Cardiolipin (tetrahexadec-9-enoyl, n-C16:1) + Glycerol in the periplasm. Cardiolipin synthase (periplasmic, n-C16:1), encoded by clsA [b1249] or clsB [b0789].
- Cardiolipin (tetrahexadec-9-enoyl, n-C16:1) + H2O -> H+ + 1,2-dihexadec-9-enoyl-sn-glycerol 3-phosphate + Phosphatidylglycerol (dihexadec-9-enoyl, n-C16:1) in the periplasm. Cardiolipin hydrolase (periplasm, n-C16:1), no gene assigned.
- H2O + 1,2-dihexadec-9-enoyl-sn-glycerol 3-phosphate -> 1,2-Diacyl-sn-glycerol (dihexadec-9-enoyl, n-C16:1) + Phosphate in the periplasm. Phosphatidate phosphatase (periplasmic, n-C16:1), encoded by pgpB [b1278].
- H2O + 1,2-dihexadec-9-enoyl-sn-glycerol 3-phosphate -> 2-hexadec-9-enoyl-sn-glycerol 3-phosphate + Hexadecenoate (n-C16:1) in the periplasm. Phospholipase A1 (phosphatidate, n-C16:1) (periplasm), encoded by pldA [b3821].
- H2O + 1,2-dihexadec-9-enoyl-sn-glycerol 3-phosphate -> 1-hexadec-9-enoyl-sn-glycerol 3-phosphate + H+ + Hexadecenoate (n-C16:1) in the periplasm. Phospholipase A2 (phosphatidate, n-C16:1) (periplasm), encoded by pldA [b3821].
- 1-hexadec-9-enoyl-sn-glycerol 3-phosphate + H2O -> Glycerol 3-phosphate + H+ + Hexadecenoate (n-C16:1) in the periplasm. Lysophospholipase L1 (2-acylglycerophosphotidate, n-C16:1) (periplasm), encoded by tesA [b0494].
- H2O + Phosphatidylglycerol (dihexadec-9-enoyl, n-C16:1) -> 2-Acyl-sn-glycero-3-phosphoglycerol (n-C16:1) + H+ + Hexadecenoate (n-C16:1) in the periplasm. Phospholipase A1 (phosphatidylglycerol, n-C16:1) (periplasm), encoded by pldA [b3821].
- H2O + Phosphatidylglycerol (dihexadec-9-enoyl, n-C16:1) -> 1-Acyl-sn-glycero-3-phosphoglycerol (n-C16:1) + H+ + Hexadecenoate (n-C16:1) in the periplasm. Phospholipase A2 (phosphatidylglycerol, n-C16:1) (periplasm), encoded by pldA [b3821].
- 1-Acyl-sn-glycero-3-phosphoglycerol (n-C16:1) + H2O -> Glycerophosphoglycerol + H+ + Hexadecenoate (n-C16:1) in the periplasm. Lysophospholipase L1 (2-acylglycerophosphoglycerol, n-C16:1) (periplasm), encoded by tesA [b0494].
- 2 Phosphatidylglycerol (dioctadecanoyl, n-C18:0) <-> Cardiolipin (tetraoctadecanoyl, n-C18:0) + Glycerol in the periplasm. Cardiolipin synthase (periplasmic, n-C18:0), encoded by clsA [b1249] or clsB [b0789].
- Cardiolipin (tetraoctadecanoyl, n-C18:0) + H2O -> H+ + 1,2-dioctadecanoyl-sn-glycerol 3-phosphate + Phosphatidylglycerol (dioctadecanoyl, n-C18:0) in the periplasm. Cardiolipin hydrolase (periplasm, n-C18:0), no gene assigned.
- H2O + 1,2-dioctadecanoyl-sn-glycerol 3-phosphate -> 1,2-Diacyl-sn-glycerol (dioctadecanoyl, n-C18:0) + Phosphate in the periplasm. Phosphatidate phosphatase (periplasmic, n-C18:0), encoded by pgpB [b1278].
- H2O + 1,2-dioctadecanoyl-sn-glycerol 3-phosphate -> 2-octadecanoyl-sn-glycerol 3-phosphate + Octadecanoate (n-C18:0) in the periplasm. Phospholipase A1 (phosphatidate, n-C18:0) (periplasm) (EC 3.1.1.32), encoded by pldA [b3821].
- H2O + 1,2-dioctadecanoyl-sn-glycerol 3-phosphate -> 1-octadecanoyl-sn-glycerol 3-phosphate + H+ + Octadecanoate (n-C18:0) in the periplasm. Phospholipase A2 (phosphatidate, n-C18:0) (periplasm) (EC 3.1.1.4), encoded by pldA [b3821].
- 1-octadecanoyl-sn-glycerol 3-phosphate + H2O -> Glycerol 3-phosphate + H+ + Octadecanoate (n-C18:0) in the periplasm. Lysophospholipase L1 (2-acylglycerophosphotidate, n-C18:0) (periplasm) (EC 3.1.1.5), encoded by tesA [b0494].
- H2O + Phosphatidylglycerol (dioctadecanoyl, n-C18:0) -> 2-Acyl-sn-glycero-3-phosphoglycerol (n-C18:0) + H+ + Octadecanoate (n-C18:0) in the periplasm. Phospholipase A1 (phosphatidylglycerol, n-C18:0) (periplasm), encoded by pldA [b3821].
- H2O + Phosphatidylglycerol (dioctadecanoyl, n-C18:0) -> 1-Acyl-sn-glycero-3-phosphoglycerol (n-C18:0) + H+ + Octadecanoate (n-C18:0) in the periplasm. Phospholipase A2 (phosphatidylglycerol, n-C18:0) (periplasm), encoded by pldA [b3821].
- 1-Acyl-sn-glycero-3-phosphoglycerol (n-C18:0) + H2O -> Glycerophosphoglycerol + H+ + Octadecanoate (n-C18:0) in the periplasm. Lysophospholipase L1 (2-acylglycerophosphoglycerol, n-C18:0) (periplasm), encoded by tesA [b0494].
- 2 Phosphatidylglycerol (dioctadec-11-enoyl, n-C18:1) <-> Cardiolipin (tetraoctadec-11-enoyl, n-C18:1) + Glycerol in the periplasm. Cardiolipin synthase (periplasmic, n-C18:1), encoded by clsA [b1249] or clsB [b0789].
- Cardiolipin (tetraoctadec-11-enoyl, n-C18:1) + H2O -> H+ + 1,2-dioctadec-11-enoyl-sn-glycerol 3-phosphate + Phosphatidylglycerol (dioctadec-11-enoyl, n-C18:1) in the periplasm. Cardiolipin hydrolase (periplasm, n-C18:1), no gene assigned.
- H2O + 1,2-dioctadec-11-enoyl-sn-glycerol 3-phosphate -> 1,2-Diacyl-sn-glycerol (dioctadec-11-enoyl, n-C18:1) + Phosphate in the periplasm. Phosphatidate phosphatase (periplasmic, n-C18:1), encoded by pgpB [b1278].
- H2O + 1,2-dioctadec-11-enoyl-sn-glycerol 3-phosphate -> 2-octadec-11-enoyl-sn-glycerol 3-phosphate + Octadecenoate (n-C18:1) in the periplasm. Phospholipase A1 (phosphatidate, n-C18:1) (periplasm), encoded by pldA [b3821].
- H2O + 1,2-dioctadec-11-enoyl-sn-glycerol 3-phosphate -> 1-octadec-11-enoyl-sn-glycerol 3-phosphate + H+ + Octadecenoate (n-C18:1) in the periplasm. Phospholipase A2 (phosphatidate, n-C18:1) (periplasm), encoded by pldA [b3821].
- 1-octadec-11-enoyl-sn-glycerol 3-phosphate + H2O -> Glycerol 3-phosphate + H+ + Octadecenoate (n-C18:1) in the periplasm. Lysophospholipase L1 (2-acylglycerophosphotidate, n-C18:1) (periplasm), encoded by tesA [b0494].
- H2O + Phosphatidylglycerol (dioctadec-11-enoyl, n-C18:1) -> 2-Acyl-sn-glycero-3-phosphoglycerol (n-C18:1) + H+ + Octadecenoate (n-C18:1) in the periplasm. Phospholipase A1 (phosphatidylglycerol, n-C18:1) (periplasm), encoded by pldA [b3821].
- H2O + Phosphatidylglycerol (dioctadec-11-enoyl, n-C18:1) -> 1-Acyl-sn-glycero-3-phosphoglycerol (n-C18:1) + H+ + Octadecenoate (n-C18:1) in the periplasm. Phospholipase A2 (phosphatidylglycerol, n-C18:1) (periplasm), encoded by pldA [b3821].
- 1-Acyl-sn-glycero-3-phosphoglycerol (n-C18:1) + H2O -> Glycerophosphoglycerol + H+ + Octadecenoate (n-C18:1) in the periplasm. Lysophospholipase L1 (2-acylglycerophosphoglycerol, n-C18:1) (periplasm), encoded by tesA [b0494].
- H2O + Phosphatidylglycerophosphate (ditetradecanoyl, n-C14:0) -> Phosphatidylglycerol (ditetradecanoyl, n-C14:0) + Phosphate in the periplasm. Phosphatidylglycerol phosphate phosphatase (periplasm, n-C14:0), encoded by pgpA [b0418] or pgpB [b1278].
- H2O + Phosphatidylglycerophosphate (ditetradec-7-enoyl, n-C14:1) -> Phosphatidylglycerol (ditetradec-7-enoyl, n-C14:1) + Phosphate in the periplasm. Phosphatidylglycerol phosphate phosphatase (periplasm, n-C14:1), encoded by pgpA [b0418] or pgpB [b1278].
- H2O + Phosphatidylglycerophosphate (dihexadecanoyl, n-C16:0) -> Phosphatidylglycerol (dihexadecanoyl, n-C16:0) + Phosphate in the periplasm. Phosphatidylglycerol phosphate phosphatase (periplasm, n-C16:0) (EC 3.1.3.27), encoded by pgpA [b0418] or pgpB [b1278].
- H2O + Phosphatidylglycerophosphate (dihexadec-9-enoyl, n-C16:1) -> Phosphatidylglycerol (dihexadec-9-enoyl, n-C16:1) + Phosphate in the periplasm. Phosphatidylglycerol phosphate phosphatase (periplasm, n-C16:1) (EC 3.1.3.27), encoded by pgpA [b0418] or pgpB [b1278].
- H2O + Phosphatidylglycerophosphate (dioctadecanoyl, n-C18:0) -> Phosphatidylglycerol (dioctadecanoyl, n-C18:0) + Phosphate in the periplasm. Phosphatidylglycerol phosphate phosphatase (periplasm, n-C18:0) (EC 3.1.3.27), encoded by pgpA [b0418] or pgpB [b1278].
- H2O + Phosphatidylglycerophosphate (dioctadec-11-enoyl, n-C18:1) -> Phosphatidylglycerol (dioctadec-11-enoyl, n-C18:1) + Phosphate in the periplasm. Phosphatidylglycerol phosphate phosphatase (periplasm, n-C18:1) (EC 3.1.3.27), encoded by pgpA [b0418] or pgpB [b1278].
- H2O + Phosphatidylethanolamine (didodecanoyl, n-C12:0) -> 2-Acyl-sn-glycero-3-phosphoethanolamine (n-C12:0) + Dodecanoate (n-C12:0) + H+ in the periplasm. Phospholipase A1 (phosphatidylethanolamine, n-C12:0) (periplasm), encoded by pldA [b3821].
- H2O + Phosphatidylethanolamine (ditetradecanoyl, n-C14:0) -> 2-Acyl-sn-glycero-3-phosphoethanolamine (n-C14:0) + H+ + Tetradecanoate (n-C14:0) in the periplasm. Phospholipase A1 (phosphatidylethanolamine, n-C14:0) (periplasm), encoded by pldA [b3821].
- H2O + Phosphatidylethanolamine (ditetradec-7-enoyl, n-C14:1) -> 2-Acyl-sn-glycero-3-phosphoethanolamine (n-C14:1) + H+ + Tetradecenoate (n-C14:1) in the periplasm. Phospholipase A1 (phosphatidylethanolamine, n-C14:1) (periplasm), encoded by pldA [b3821].
- H2O + Phosphatidylethanolamine (dihexadecanoyl, n-C16:0) -> 2-Acyl-sn-glycero-3-phosphoethanolamine (n-C16:0) + H+ + Hexadecanoate (n-C16:0) in the periplasm. Phospholipase A1 (phosphatidylethanolamine, n-C16:0) (periplasm) (EC 3.1.1.32), encoded by pldA [b3821].
- H2O + Phosphatidylethanolamine (dihexadec-9enoyl, n-C16:1) -> 2-Acyl-sn-glycero-3-phosphoethanolamine (n-C16:1) + H+ + Hexadecenoate (n-C16:1) in the periplasm. Phospholipase A1 (phosphatidylethanolamine, n-C16:1) (periplasm), encoded by pldA [b3821].
- H2O + Phosphatidylethanolamine (dioctadecanoyl, n-C18:0) -> 2-Acyl-sn-glycero-3-phosphoethanolamine (n-C18:0) + H+ + Octadecanoate (n-C18:0) in the periplasm. Phospholipase A1 (phosphatidylethanolamine, n-C18:0) (periplasm) (EC 3.1.1.32), encoded by pldA [b3821].
- H2O + Phosphatidylethanolamine (dioctadec-11-enoyl, n-C18:1) -> 2-Acyl-sn-glycero-3-phosphoethanolamine (n-C18:1) + H+ + Octadecenoate (n-C18:1) in the periplasm. Phospholipase A1 (phosphatidylethanolamine, n-C18:1) (periplasm), encoded by pldA [b3821].
- H2O + Phosphatidylethanolamine (didodecanoyl, n-C12:0) -> 1-Acyl-sn-glycero-3-phosphoethanolamine (n-C12:0) + Dodecanoate (n-C12:0) + H+ in the periplasm. Phospholipase A2 (phosphatidylethanolamine, n-C12:0) (periplasm), encoded by pldA [b3821].
- 1-Acyl-sn-glycero-3-phosphoethanolamine (n-C12:0) + H2O -> Dodecanoate (n-C12:0) + Sn-Glycero-3-phosphoethanolamine + H+ in the periplasm. Lysophospholipase L1 (2-acylglycerophosphoethanolamine, n-C12:0) (periplasm), encoded by tesA [b0494].
- Sn-Glycero-3-phosphoethanolamine + H2O -> Ethanolamine + Glycerol 3-phosphate + H+ in the periplasm. Glycerophosphodiester phosphodiesterase (Glycerophosphoethanolamine) (EC 3.1.4.2, 3.1.4.46), encoded by glpQ [b2239].
- H2O + Phosphatidylethanolamine (ditetradecanoyl, n-C14:0) -> 1-Acyl-sn-glycero-3-phosphoethanolamine (n-C14:0) + H+ + Tetradecanoate (n-C14:0) in the periplasm. Phospholipase A2 (phosphatidylethanolamine, n-C14:0) (periplasm), encoded by pldA [b3821].
- 1-Acyl-sn-glycero-3-phosphoethanolamine (n-C14:0) + H2O -> Sn-Glycero-3-phosphoethanolamine + H+ + Tetradecanoate (n-C14:0) in the periplasm. Lysophospholipase L1 (2-acylglycerophosphoethanolamine, n-C14:0) (periplasm), encoded by tesA [b0494].
- H2O + Phosphatidylethanolamine (ditetradec-7-enoyl, n-C14:1) -> 1-Acyl-sn-glycero-3-phosphoethanolamine (n-C14:1) + H+ + Tetradecenoate (n-C14:1) in the periplasm. Phospholipase A2 (phosphatidylethanolamine, n-C14:1) (periplasm), encoded by pldA [b3821].
- 1-Acyl-sn-glycero-3-phosphoethanolamine (n-C14:1) + H2O -> Sn-Glycero-3-phosphoethanolamine + H+ + Tetradecenoate (n-C14:1) in the periplasm. Lysophospholipase L1 (2-acylglycerophosphoethanolamine, n-C14:1) (periplasm), encoded by tesA [b0494].
- H2O + Phosphatidylethanolamine (dihexadecanoyl, n-C16:0) -> 1-Acyl-sn-glycero-3-phosphoethanolamine (n-C16:0) + H+ + Hexadecanoate (n-C16:0) in the periplasm. Phospholipase A2 (phosphatidylethanolamine, n-C16:0) (periplasm), encoded by pldA [b3821].
- 1-Acyl-sn-glycero-3-phosphoethanolamine (n-C16:0) + H2O -> Sn-Glycero-3-phosphoethanolamine + H+ + Hexadecanoate (n-C16:0) in the periplasm. Lysophospholipase L1 (2-acylglycerophosphoethanolamine, n-C16:0) (periplasm), encoded by tesA [b0494].
- H2O + Phosphatidylethanolamine (dihexadec-9enoyl, n-C16:1) -> 1-Acyl-sn-glycero-3-phosphoethanolamine (n-C16:1) + H+ + Hexadecenoate (n-C16:1) in the periplasm. Phospholipase A2 (phosphatidylethanolamine, n-C16:1) (periplasm), encoded by pldA [b3821].
- 1-Acyl-sn-glycero-3-phosphoethanolamine (n-C16:1) + H2O -> Sn-Glycero-3-phosphoethanolamine + H+ + Hexadecenoate (n-C16:1) in the periplasm. Lysophospholipase L1 (2-acylglycerophosphoethanolamine, n-C16:1) (periplasm), encoded by tesA [b0494].
- H2O + Phosphatidylethanolamine (dioctadecanoyl, n-C18:0) -> 1-Acyl-sn-glycero-3-phosphoethanolamine (n-C18:0) + H+ + Octadecanoate (n-C18:0) in the periplasm. Phospholipase A2 (phosphatidylethanolamine, n-C18:0) (periplasm), encoded by pldA [b3821].
- 1-Acyl-sn-glycero-3-phosphoethanolamine (n-C18:0) + H2O -> Sn-Glycero-3-phosphoethanolamine + H+ + Octadecanoate (n-C18:0) in the periplasm. Lysophospholipase L1 (2-acylglycerophosphoethanolamine, n-C18:0) (periplasm), encoded by tesA [b0494].
- H2O + Phosphatidylethanolamine (dioctadec-11-enoyl, n-C18:1) -> 1-Acyl-sn-glycero-3-phosphoethanolamine (n-C18:1) + H+ + Octadecenoate (n-C18:1) in the periplasm. Phospholipase A2 (phosphatidylethanolamine, n-C18:1) (periplasm), encoded by pldA [b3821].
- 1-Acyl-sn-glycero-3-phosphoethanolamine (n-C18:1) + H2O -> Sn-Glycero-3-phosphoethanolamine + H+ + Octadecenoate (n-C18:1) in the periplasm. Lysophospholipase L1 (2-acylglycerophosphoethanolamine, n-C18:1) (periplasm), encoded by tesA [b0494].